One subsystem of MAG1 (Sahak212/metabolic_models), a genome-scale metabolic model of an organism or community that the file does not name: 6 reactions and 3 genes.

reaction | equation | compartment | EC | gene rule | PMID
NAD+ phosphohydrolase | H2O + NAD => 2 H+ + AMP + Nicotinamide ribonucleotide | cytosol | 3.6.1.23, 3.6.1.9, 3.6.1.19 | gnl_Prokka_MAG1_2_1348132_1348719 | -
ATP:nicotinamide-nucleotide adenylyltransferase | ATP + Nicotinamide ribonucleotide <=> NAD + PPi | cytosol | 2.7.7.1 | gnl_Prokka_MAG1_2_1843439_1843942 | -
deamido-NAD+:ammonia ligase (AMP-forming) | NH3 + ATP + Deamido-NAD => 2 H+ + NAD + AMP + PPi | cytosol | 6.3.5.1 | gnl_Prokka_MAG1_2_64130_65737 | -
Deamido-NAD+:L-glutamine amido-ligase (AMP-forming) | H2O + ATP + L-Glutamine + Deamido-NAD => 2 H+ + NAD + L-Glutamate + AMP + PPi | cytosol | 6.3.5.1 | gnl_Prokka_MAG1_2_64130_65737 | -
Deamino-NAD+ nucleotidohydrolase | H2O + Deamido-NAD => 2 H+ + AMP + Nicotinate ribonucleotide | cytosol | 3.6.1.23, 3.6.1.9, 3.6.1.19 | gnl_Prokka_MAG1_2_1348132_1348719 | -
ATP:nicotinamide-nucleotide adenylyltransferase | ATP + Nicotinate ribonucleotide <=> PPi + Deamido-NAD | cytosol | 2.7.7.1 | gnl_Prokka_MAG1_2_1843439_1843942 | -

Subsystem: NAD salvage pathway II (PNC IV cycle)